One subsystem of Path2Models BMID000000142161, a genome-scale metabolic model of Enterobacter cloacae subsp. cloacae NCTC 9394: 44 reactions and 32 genes.
The model assigns no subsystems; reactions are grouped by the KEGG pathway of their KEGG reaction, so a group may be only a fragment of its pathway. Arrows are two-way because the pipeline did not curate directions.

1. L-Glutamate:ammonia ligase (ADP-forming), EC 6.3.1.2
   H(+) + L-glutamine zwitterion + ADP + phosphate <=> NH4(+) + ATP + L-glutamate  (intracellular)
   Genes: ENC_00220 or ENC_10670
   KEGG R00253

2. L-Glutamate:NADP+ oxidoreductase (deaminating), EC 1.4.1.13, 1.4.1.2, 1.4.1.3, 1.4.1.4
   H2O + NADP(+) + L-glutamate <=> H(+) + NH4(+) + 2-oxoglutarate + NADPH  (intracellular)
   Genes: ENC_14570 or ENC_34620
   KEGG R00248

3. N2-Acetyl-L-ornithine:2-oxoglutarate aminotransferase, EC 2.6.1.11
   2-oxoglutarate + N(2)-acetyl-L-ornithine zwitterion <=> 2-acetamido-5-oxopentanoate + L-glutamate  (intracellular)
   Genes: ENC_25710
   KEGG R02283

4. N-acetyl-L-glutamate-5-semialdehyde:NADP+ 5-oxidoreductase (phosphrylating), EC 1.2.1.38
   H(+) + N-acetyl-L-gamma-glutamyl phosphate(3-) + NADPH <=> 2-acetamido-5-oxopentanoate + NADP(+) + phosphate  (intracellular)
   Genes: ENC_01090
   KEGG R03443

5. (S)-1-pyrroline-5-carboxylate:NADP+ oxidoreductase, EC 1.5.1.12
   2 H2O + (S)-1-pyrroline-5-carboxylate + NADP(+) <=> H(+) + NADPH + L-glutamate  (intracellular)
   Genes: ENC_16200
   KEGG R00708

6. L-Glutamine amidohydrolase, EC 1.4.1.13, 1.4.7.1, 3.5.1.2, 3.5.1.38, 4.3.3.6, 6.3.5.4, 6.3.5.5
   H2O + L-glutamine zwitterion <=> NH4(+) + L-glutamate  (intracellular)
   Genes: ENC_10670 or ENC_00220
   KEGG R00256

7. (S)-1-pyrroline-5-carboxylate:NAD+ oxidoreductase, EC 1.5.1.-, 1.5.1.12
   2 H2O + (S)-1-pyrroline-5-carboxylate + NAD(+) <=> H(+) + NADH(2-) + L-glutamate  (intracellular)
   Genes: ENC_16200
   KEGG R00707

8. acetyl-CoA:L-glutamate N-acetyltransferase, EC 2.1.4.1, 2.3.1.1
   H(+) + CoA + N-acetyl-L-glutamate(2-) <=> acetyl-CoA(4-) + L-glutamate  (intracellular)
   Genes: ENC_30530
   KEGG R00259

9. acetyl-CoA:putrescine N-acetyltransferase, EC 2.3.1.57
   H(+) + N-acetylputrescinium + CoA <=> putrescine + acetyl-CoA(4-)  (intracellular)
   Genes: ENC_12100
   KEGG R01154

10. S-adenosylmethioninamine:putrescine 3-aminopropyltransferase, EC 2.5.1.16
   H(+) + spermidine(3+) + 5'-S-methyl-5'-thioadenosine <=> putrescine + S-adenosylmethioninaminium  (intracellular)
   Genes: ENC_46370
   KEGG R01920

11. S-adenosylmethioninamine:spermidine 3-aminopropyltransferase, EC 2.5.1.16, 2.5.1.22
   H(+) + 5'-S-methyl-5'-thioadenosine + spermine(4+) <=> spermidine(3+) + S-adenosylmethioninaminium  (intracellular)
   Genes: ENC_46370
   KEGG R02869

12. Agmatine amidinohydrolase, EC 3.5.3.11
   H2O + agmatinium(2+) <=> urea + putrescine  (intracellular)
   Genes: ENC_31900
   KEGG R01157

13. L-ornithine carboxy-lyase (putrescine-forming), EC 4.1.1.17
   H(+) + L-ornithinium(1+) <=> putrescine + CO(2)  (intracellular)
   Genes: ENC_20360 or ENC_32250
   KEGG R00670

14. Urea amidohydrolase, EC 3.5.1.5
   2 H(+) + urea + H2O <=> CO(2) + 2 NH4(+)  (intracellular)
   Genes: ENC_33020 or ENC_33030 or ENC_33040
   KEGG R00131

15. ATP:carbamate phosphotransferase, EC 2.7.2.2
   2 H(+) + carbamoyl phosphate(2-) + ADP <=> CO(2) + NH4(+) + ATP  (intracellular)
   Genes: ENC_29100 or ENC_43770
   KEGG R00150

16. L-arginine carboxy-lyase (agmatine-forming), EC 4.1.1.19
   H(+) + L-argininium(1+) <=> CO(2) + agmatinium(2+)  (intracellular)
   Genes: ENC_31910
   KEGG R00566

17. Carbon-dioxide:ammonia ligase (ADP-forming,carbamate-phosphorylating), EC 6.3.4.16
   3 H(+) + carbamoyl phosphate(2-) + 2 ADP + phosphate <=> CO(2) + NH4(+) + H2O + 2 ATP  (intracellular)
   Genes: ENC_29100 or ENC_43770
   KEGG R00149

18. L-Arginine iminohydrolase, EC 3.5.3.15, 3.5.3.6
   H2O + L-argininium(1+) <=> NH4(+) + L-citrulline zwitterion  (intracellular)
   Genes: ENC_43780
   KEGG R00552

19. L-Citrulline:L-aspartate ligase (AMP-forming), EC 6.3.4.5
   H(+) + diphosphate(3-) + AMP + (N(omega)-L-arginino)succinate(1-) <=> L-citrulline zwitterion + ATP + L-aspartate(1-)  (intracellular)
   Genes: ENC_34090
   KEGG R01954

20. Carbamoyl-phosphate:L-ornithine carbamoyltransferase, EC 2.1.3.3
   H(+) + L-citrulline zwitterion + phosphate <=> L-ornithinium(1+) + carbamoyl phosphate(2-)  (intracellular)
   Genes: ENC_43850
   KEGG R01398

21. N2-Acetyl-L-ornithine amidohydrolase, EC 3.5.1.14, 3.5.1.16
   H2O + N(2)-acetyl-L-ornithine zwitterion <=> L-ornithinium(1+) + acetate  (intracellular)
   Genes: ENC_01080
   KEGG R00669

22. N2-Acetyl-L-ornithine:L-glutamate N-acetyltransferase, EC 2.3.1.35
   L-ornithinium(1+) + N-acetyl-L-glutamate(2-) <=> N(2)-acetyl-L-ornithine zwitterion + L-glutamate  (intracellular)
   Genes: ENC_01080
   KEGG R02282

23. N-succinyl-L-glutamate amidohydrolase, EC 3.5.1.96
   succinate(2-) + L-glutamate <=> N-(3-carboxylatopropanoyl)-L-glutamate(3-) + H2O  (intracellular)
   Genes: ENC_14420
   KEGG R00411

24. L-Glutamate 5-semialdehyde:NAD+ oxidoreductase, EC 1.5.1.12
   H2O + L-glutamic 5-semialdehyde zwitterion + NAD(+) <=> 2 H(+) + NADH(2-) + L-glutamate  (intracellular)
   Genes: ENC_16200
   KEGG R00245

25. ATP:L-glutamate 5-phosphotransferase, EC 2.7.2.11
   ATP + L-glutamate <=> L-gamma-glutamyl phosphate(2-) + ADP  (intracellular)
   Genes: ENC_24520
   KEGG R00239

26. L-glutamate-5-semialdehyde:NADP+ 5-oxidoreductase (phosphorylating), EC 1.2.1.41
   H(+) + L-gamma-glutamyl phosphate(2-) + NADPH <=> L-glutamic 5-semialdehyde zwitterion + NADP(+) + phosphate  (intracellular)
   Genes: ENC_24510
   KEGG R03313

27. L-Proline:NADP+ 5-oxidoreductase, EC 1.5.1.2
   2 H(+) + (S)-1-pyrroline-5-carboxylate + NADPH <=> L-proline + NADP(+)  (intracellular)
   Genes: ENC_23750 or ENC_16200
   KEGG R01251

28. trans-4-Hydroxy-L-proline:NADP+ 5-oxidoreductase, EC 1.5.1.12, 1.5.1.2
   H(+) + H(+) + NADPH + 1-pyrroline-3-hydroxy-5-carboxylate <=> NADP(+) + trans-4-hydroxy-L-proline zwitterion  (intracellular)
   Genes: ENC_23750
   KEGG R03293

29. trans-4-Hydroxy-L-proline:NAD+ 5-oxidoreductase, EC 1.5.1.12, 1.5.1.2
   H(+) + H(+) + NADH(2-) + 1-pyrroline-3-hydroxy-5-carboxylate <=> NAD(+) + trans-4-hydroxy-L-proline zwitterion  (intracellular)
   Genes: ENC_23750
   KEGG R03291

30. trans-4-Hydroxy-L-proline:(acceptor) oxidoreductase, EC 1.5.-.-, 1.5.1.12, 1.5.99.8
   H(+) + FADH2 + 1-pyrroline-3-hydroxy-5-carboxylate <=> trans-4-hydroxy-L-proline zwitterion + FAD  (intracellular)
   Genes: ENC_23750
   KEGG R03295

31. L-Proline:NAD+ 5-oxidoreductase, EC 1.5.1.2, 1.5.99.8
   H(+) + H(+) + NADH(2-) + (S)-1-pyrroline-5-carboxylate <=> L-proline + NAD(+)  (intracellular)
   Genes: ENC_23750 or ENC_16200
   KEGG R01248

32. L-1-Pyrroline-3-hydroxy-5-carboxylate:NAD+ oxidoreductase, EC 1.5.1.-, 1.5.1.12
   2 H2O + NAD(+) + 1-pyrroline-3-hydroxy-5-carboxylate <=> H(+) + NADH(2-) + 4-hydroxy-L-glutamate(1-)  (intracellular)
   Genes: ENC_16200
   KEGG R04444

33. L-1-Pyrroline-3-hydroxy-5-carboxylate:NADP+ oxidoreductase, EC 1.5.1.12
   2 H2O + NADP(+) + 1-pyrroline-3-hydroxy-5-carboxylate <=> H(+) + 4-hydroxy-L-glutamate(1-) + NADPH  (intracellular)
   Genes: ENC_16200
   KEGG R04445

34. L-erythro-4-Hydroxyglutamate:NAD+ oxidoreductase, EC 1.5.1.12, 1.5.99.8
   H2O + L-4-hydroxyglutamate semialdehyde + NAD(+) <=> 2 H(+) + NADH(2-) + 4-hydroxy-L-glutamate(1-)  (intracellular)
   Genes: ENC_16200
   KEGG R05051

35. L-glutamate:NAD+ oxidoreductase (deaminating), EC 1.4.1.2, 1.4.1.3, 1.4.1.4
   H2O + NAD(+) + L-glutamate <=> H(+) + NADH(2-) + NH4(+) + 2-oxoglutarate  (intracellular)
   Genes: ENC_14570 or ENC_34620
   KEGG R00243

36. putrescine:2-oxoglutarate aminotransferase, EC 2.6.1.29, 2.6.1.82
   putrescine + 2-oxoglutarate <=> 4-ammoniobutanal + L-glutamate  (intracellular)
   Genes: ENC_33220
   KEGG R01155

37. L-proline:(acceptor) oxidoreductase, EC 1.5.99.8
   H(+) + AH2 + (S)-1-pyrroline-5-carboxylate <=> L-proline + an oxidized electron acceptor  (intracellular)
   Genes: ENC_16200 or ENC_23750
   KEGG R01253

38. L-Arginine,NADPH:oxygen oxidoreductase (nitric-oxide-forming), EC 1.14.13.165, 1.14.13.39
   4 H2O + 2 L-citrulline zwitterion + 2 nitric oxide + 3 NADP(+) <=> H(+) + 4 dioxygen + 3 NADPH + 2 L-argininium(1+)  (intracellular)
   Genes: ENC_43780
   KEGG R00557

39. 2-(Nomega-L-arginino)succinate arginine-lyase (fumarate-forming), EC 4.3.2.1
   L-argininium(1+) + fumarate(2-) <=> (N(omega)-L-arginino)succinate(1-)  (intracellular)
   Genes: ENC_01110
   KEGG R01086

40. succinyl-CoA:L-arginine N2-succinyltransferase, EC 2.3.1.109
   H(+) + CoA + N(2)-(3-carboxylatopropionyl)-L-arginine(1-) <=> L-argininium(1+) + succinyl-CoA(5-)  (intracellular)
   Genes: ENC_14450
   KEGG R00832

41. N-acetyl-L-citrulline amidohydrolase, EC 3.5.1.16, 3.5.1.-
   H2O + N-acetyl-L-citrullinate <=> L-citrulline zwitterion + acetate  (intracellular)
   Genes: ENC_01080
   KEGG R09107

42. N-Acetylputrescine acetylhydrolase, EC 3.5.1.62
   putrescine + acetate <=> N-acetylputrescinium + H2O  (intracellular)
   Genes: ENC_12100
   KEGG R01156

43. ATP:N-acetyl-L-glutamate 5-phosphotransferase, EC 2.7.2.8
   ATP + N-acetyl-L-glutamate(2-) <=> N-acetyl-L-gamma-glutamyl phosphate(3-) + ADP  (intracellular)
   Genes: ENC_01100
   KEGG R02649

44. D-4-Hydroxy-2-oxoglutarate glyoxylate-lyase, EC 4.1.1.3, 4.1.2.14, 4.1.3.16
   pyruvate + glyoxylate <=> D-4-hydroxy-2-oxoglutarate  (intracellular)
   Genes: ENC_06450
   KEGG R00471

Subsystem: Arginine and proline metabolism